One subsystem of EMBL GEMs Campylobacter hyointestinalis subsp lawsonii LMG 15993, a genome-scale metabolic model of Campylobacter hyointestinalis subsp lawsonii LMG 15993: 4 reactions and 4 genes.
The model file names no subsystems; reactions are grouped by the subsystem or pathway that their identifiers have in BiGG, VMH, KEGG or MetaCyc, so a group may be only a fragment of its pathway.

reaction | equation | compartment | EC | gene rule | PMID
Citrate synthase | Acetyl-CoA + H2O + Oxaloacetate -> Citrate + CoA + H+ | cytosol | 2.3.3.3 | WP_063998642.1 | -
Aconitase | Citrate <-> Isocitrate | cytosol | 4.2.1.3 | WP_063998209.1 | -
Isocitrate dehydrogenase (NADP) | Isocitrate + NADP+ <-> 2-Oxoglutarate + CO2 + NADPH | cytosol | 1.1.1.42 | WP_063998197.1 | -
Fumarase | Fumarate + H2O <-> L-Malate | cytosol | 4.2.1.2 | WP_063998100.1 | -

Genes: WP_063998209.1, WP_063998642.1, WP_063998100.1, WP_063998197.1

Subsystem: Citric Acid Cycle